UTP and CTP dephosphorylation II in an organism or community that the file does not name
Subsystem of Rectum.out.p_ctg.gfa.seq.fa.len.linear.fa.bin.1402 (ParkinsonLab/ChickenGIT_modeling), a genome-scale metabolic model of an organism or community that the file does not name. It holds 3 reactions and 3 genes.

reaction | equation | compartment | EC | gene rule | PMID
ATP phosphohydrolase (protein-secreting) | H2O + ATP → Phosphate + H+ + ADP | cytosol | 7.6.2.2, 3.6.3.44 | Rectum_out_p_ctg_gfa_seq_fa_len_linear_f_803493_802066 or Rectum_out_p_ctg_gfa_seq_fa_len_linear_f_824221_822500 | -
UTP:ammonia ligase(ADP-forming) | ATP + NH3 + UTP → Phosphate + 2 H+ + ADP + CTP | cytosol | 6.3.4.2 | Rectum_out_p_ctg_gfa_seq_fa_len_linear_f_534107_535621 | -
UTP:L-glutamine amido-ligase (ADP-forming) | H2O + ATP + L-Glutamine + UTP → Phosphate + 2 H+ + ADP + L-Glutamate + CTP | cytosol | 6.3.4.2 | Rectum_out_p_ctg_gfa_seq_fa_len_linear_f_534107_535621 | -

Genes: Rectum_out_p_ctg_gfa_seq_fa_len_linear_f_803493_802066, Rectum_out_p_ctg_gfa_seq_fa_len_linear_f_824221_822500, Rectum_out_p_ctg_gfa_seq_fa_len_linear_f_534107_535621